Vitamin b6 metabolism in Saccharomyces cerevisiae S288C
Subsystem of The Consensus Genome-Scale Metabolic Model of Yeast (hongzhonglu/digital_cell_course), a genome-scale metabolic model of Saccharomyces cerevisiae S288C. It holds 9 reactions and 4 genes.

reaction | equation | compartment | EC | gene rule | PMID
r_0069: 4-hydroxy-L-threonine synthase | 4-(phosphonooxy)-L-threonine + H2O => 4-hydroxy-L-threonine + phosphate | cytoplasm | 4.2.3.1 | THR4 [YCR053W] | 8082795
r_0955: pyridoxine 5'-phosphate oxidase | oxygen + pyridoxine 5'-phosphate => hydrogen peroxide + pyridoxal 5'-phosphate | cytoplasm | 1.4.3.5 | PDX3 [YBR035C] | -
r_0956: pyridoxine oxidase | oxygen + pyridoxine => hydrogen peroxide + pyridoxal | cytoplasm | 1.4.3.5 | PDX3 [YBR035C] | -
r_0953: pyridoxal oxidase | ammonium + 2 H2O + 0.5 oxygen + pyridoxal => 2 hydrogen peroxide + pyridoxamine | cytoplasm | 1.4.3.5 | PDX3 [YBR035C] | -
r_2026: pyridoxamine kinase | ATP + pyridoxamine => ADP + H+ + pyridoxamine 5'-phosphate | cytoplasm | - | BUD17 [YNR027W] | -
r_0954: pyridoxamine 5'-phosphate oxidase | H2O + oxygen + pyridoxamine 5'-phosphate => ammonium + hydrogen peroxide + pyridoxal 5'-phosphate | cytoplasm | 1.4.3.5 | PDX3 [YBR035C] | -
r_2027: pyridoxamine phosphatase | H2O + pyridoxamine 5'-phosphate => phosphate + pyridoxamine | cytoplasm | - | - | -
r_2025: pyridoxal kinase | ATP + pyridoxal => ADP + H+ + pyridoxal 5'-phosphate | cytoplasm | - | BUD17 [YNR027W] | -
r_4330: Pyridoxine:NADP+ 4-oxidoreductase | NADP(+) + pyridoxine <=> H+ + NADPH + pyridoxal | cytoplasm | 1.1.1.65 | YPR127W | -

Genes: THR4, PDX3, BUD17, YPR127W